SRR9205876.asm1 (Gibbons-Lab/2021_microbiome_course_data): Inorganic Ion Transport and Metabolism
Organism: an organism or community that the file does not name
50 reactions and 35 genes.
The model file names no subsystems; reactions are grouped by the subsystem or pathway that their identifiers have in BiGG, VMH, KEGG or MetaCyc, so a group may be only a fragment of its pathway.

reaction | equation | compartment | EC | gene rule | PMID
CAt6pp: Calcium / sodium antiporter (1:1) | Calcium [cytosol] + Sodium [periplasm] <=> Calcium [periplasm] + Sodium [cytosol] | several | - | k141_27_58 | -
FE2abcpp: Iron (II) transport via ABC system (periplasm) | ATP [cytosol] + Fe2+ [periplasm] + H2O [cytosol] => ADP [cytosol] + Fe2+ [cytosol] + H+ [cytosol] + Phosphate [cytosol] | several | - | k141_37_44 or (k141_47_354 and k141_53_142) | -
FEROc: Ferroxidase | 4 Fe2+ + 4 H+ + O2 => 4 Iron (Fe3+) + 2 H2O | cytosol | 1.16.3.1 | k141_47_119 | -
FE2t2pp: Iron (II) transport in via proton symport (periplasm) | Fe2+ [periplasm] + H+ [periplasm] => Fe2+ [cytosol] + H+ [cytosol] | several | - | k141_33_31 | -
FE2tpp: Iron (+2) transport in via permease (no H+) | Fe2+ [periplasm] => Fe2+ [cytosol] | several | - | k141_27_57 | -
FE3DCITabcpp: Iron transport from ferric-dicitrate via ABC system (periplasm) | ATP [cytosol] + Fe(III)dicitrate [periplasm] + H2O [cytosol] => ADP [cytosol] + 2 Citrate [cytosol] + Iron (Fe3+) [cytosol] + H+ [cytosol] + Phosphate [cytosol] | several | - | k141_34_45 or (k141_47_354 and k141_47_355) | -
FEENTERabcpp: Fe-enterobactin transport via ABC system (periplasm) | ATP [cytosol] + Fe-enterobactin [periplasm] + H2O [cytosol] => ADP [cytosol] + Fe-enterobactin [cytosol] + H+ [cytosol] + Phosphate [cytosol] | several | 3.6.3.34 | k141_47_354 and k141_47_355 | -
FEENTERR2: Fe-enterobactin reduction (Fe(III)-unloading) | 2 Fe-enterobactin + Reduced FMN => 2 Enterochelin + 2 Fe2+ + FMN C17H19N4O9P + 2 H+ | cytosol | - | - | -
FEENTERtex: Enterochelin transport (secretion periplasm) | Enterochelin [periplasm] + H+ [periplasm] => Enterochelin [extracellular space] + H+ [cytosol] | several | - | - | -
FEROpp: Ferroxidase | 4 Fe2+ + 4 H+ + O2 => 4 Iron (Fe3+) + 2 H2O | periplasm | 1.16.3.1 | - | -
FE3abcpp: Iron (III) transport via ABC system (periplasm to cytoplasm) | ATP [cytosol] + Iron (Fe3+) [periplasm] + H2O [cytosol] => ADP [cytosol] + Iron (Fe3+) [cytosol] + H+ [cytosol] + Phosphate [cytosol] | several | 3.6.3.30 | k141_53_46 or (k141_34_45 and k141_53_46) | -
HG2abcpp: Mercury (Hg+2) ABC transporter (periplasm) | ATP [cytosol] + H2O [cytosol] + Mercury charged 2 [cytosol] => ADP [cytosol] + H+ [cytosol] + Mercury charged 2 [periplasm] + Phosphate [cytosol] | several | - | k141_47_198 or k141_47_93 | -
MG2tpp: Magnesium (+2) transport in via diffusion | Magnesium [periplasm] => Magnesium [cytosol] | several | - | k141_34_205 | -
MG2uabcpp: Magnesium (Mg+2) ABC transporter (ubtake, periplasm) | ATP [cytosol] + H2O [cytosol] + Magnesium [periplasm] => ADP [cytosol] + H+ [cytosol] + Magnesium [cytosol] + Phosphate [cytosol] | several | 3.6.3.2 | k141_18_86 or k141_27_214 | -
N2Otpp: Nitrious oxide transport (diffusion) | Nitrous oxide [periplasm] <=> Nitrous oxide [cytosol] | several | - | none (spontaneous) | -
NAt3_2pp: Sodium proton antiporter (H:NA is 2) (periplasm) | 2 H+ [periplasm] + Sodium [cytosol] => 2 H+ [cytosol] + Sodium [periplasm] | several | - | k141_27_180 | -
NAt3pp: Sodium transport out via proton antiport (cytoplasm to periplasm) | H+ [periplasm] + Sodium [cytosol] => H+ [cytosol] + Sodium [periplasm] | several | - | k141_23_206 or k141_27_143 | -
NH4tpp: Ammonia reversible transport (periplasm) | Ammonium [periplasm] <=> Ammonium [cytosol] | several | - | none (spontaneous) | -
O2tpp: O2 transport via diffusion (periplasm) | O2 [periplasm] <=> O2 [cytosol] | several | - | none (spontaneous) | -
SALCHS4FEabcpp: Salmochelin S4 Fe III transport via ABC system periplasm | ATP [cytosol] + H2O [cytosol] + Salmochelin-S4-Fe-III [periplasm] => ADP [cytosol] + H+ [cytosol] + Phosphate [cytosol] + Salmochelin-S4-Fe-III [cytosol] | several | - | k141_47_354 and k141_47_355 | -
SALCHS4FER2: Salmochelin S4 Fe III reduction Fe III unloading | Reduced FMN + 2 Salmochelin-S4-Fe-III => 2 Fe2+ + FMN C17H19N4O9P + 4 H+ + 2 Salmochelin-S4 | cytosol | - | - | -
SALCHS4tex: Salmochelin S4 transport secretion periplasm | H+ [periplasm] + Salmochelin-S4 [periplasm] => H+ [cytosol] + Salmochelin-S4 [extracellular space] | several | - | - | -
SO4t2pp: Sulfate transport in via proton symport (periplasm to cytoplasm) | H+ [periplasm] + Sulfate [periplasm] => H+ [cytosol] + Sulfate [cytosol] | several | - | k141_23_219 | -
SULabcpp: Sulfate transport via ABC system (periplasm) | ATP [cytosol] + H2O [cytosol] + Sulfate [periplasm] => ADP [cytosol] + H+ [cytosol] + Phosphate [cytosol] + Sulfate [cytosol] | several | 3.6.3.25 | k141_40_202 or k141_47_492 | -
TSULabcpp: Thiosulfate transport via ABC system (periplasm) | ATP [cytosol] + H2O [cytosol] + Thiosulfate [periplasm] => ADP [cytosol] + H+ [cytosol] + Phosphate [cytosol] + Thiosulfate [cytosol] | several | 3.6.3.25 | k141_40_202 or k141_47_492 | -
CD2abcpp: Cadmium (Cd+2) ABC transporter (periplasm) | ATP [cytosol] + Cadmium [cytosol] + H2O [cytosol] => ADP [cytosol] + Cadmium [periplasm] + H+ [cytosol] + Phosphate [cytosol] | several | 3.6.3.3, 3.6.3.46 | k141_47_198 or k141_47_93 | -
CD2tpp: Cadmium (+2) transport in via permease (no H+) | Cadmium [periplasm] => Cadmium [cytosol] | several | - | k141_27_57 | -
CD2t3pp: Cadmium (Cd+2) transport out via proton antiport (periplasm) | Cadmium [cytosol] + H+ [periplasm] => Cadmium [periplasm] + H+ [cytosol] | several | - | k141_47_34 | -
CLt3_2pp: Chloride transport out via proton antiport (2:1) (periplasm) | 2 Chloride [cytosol] + H+ [periplasm] => 2 Chloride [periplasm] + H+ [cytosol] | several | - | k141_23_82 | -
CLtipp: Chloride ion transport in via diffusion (periplasm) | Chloride [periplasm] => Chloride [cytosol] | several | - | k141_23_82 | -
COBALT2abcpp: Cobalt (Co+2) ABC transporter (periplasm) | ATP [cytosol] + Co2+ [cytosol] + H2O [cytosol] => ADP [cytosol] + Co2+ [periplasm] + H+ [cytosol] + Phosphate [cytosol] | several | - | k141_23_151 or k141_47_198 or k141_47_93 | -
COBALT2tpp: Cobalt transport in via permease (no H+) | Co2+ [periplasm] => Co2+ [cytosol] | several | - | k141_27_57 or k141_34_205 | -
COBALT2t3pp: Cobalt (Co+2) transport out via proton antiport (periplasm) | Co2+ [cytosol] + H+ [periplasm] => Co2+ [periplasm] + H+ [cytosol] | several | - | k141_47_34 | -
Cobalt2abcppI: Cobalt II transport via ABC system periplasm I | ATP [cytosol] + Co2+ [periplasm] + H2O [cytosol] => ADP [cytosol] + Co2+ [cytosol] + H+ [cytosol] + Phosphate [cytosol] | several | - | k141_23_151 or k141_47_88 | -
CU2abcpp: Copper (Cu+2) ABC transporter (periplasm) | ATP [cytosol] + Copper [cytosol] + H2O [cytosol] => ADP [cytosol] + Copper [periplasm] + H+ [cytosol] + Phosphate [cytosol] | several | 3.6.3.4 | k141_47_198 or k141_47_93 | -
CU2tpp: Copper transport in via permease (no H+) | Copper [periplasm] => Copper [cytosol] | several | - | k141_27_57 | -
Kabcpp: Potassium ABC transporter (periplasm) | ATP [cytosol] + H2O [cytosol] + Potassium [periplasm] => ADP [cytosol] + H+ [cytosol] + Potassium [cytosol] + Phosphate [cytosol] | several | 3.6.3.10, 3.6.3.12 | (k141_47_197 and k141_47_198) or (k141_47_197 and k141_47_198 and k141_47_199) or (k141_47_197 and k141_47_198 and k141_47_201) | -
Kt3pp: Potassium transport out via proton antiport (periplasm) | H+ [periplasm] + Potassium [cytosol] => H+ [cytosol] + Potassium [periplasm] | several | - | k141_47_463 or k141_48_14 | -
Kt2pp: Potassium transport in via proton symport (periplasm) | H+ [periplasm] + Potassium [periplasm] => H+ [cytosol] + Potassium [cytosol] | several | - | k141_18_36 or k141_53_137 or (k141_18_36 and k141_53_137) | -
MN2t3pp: Manganese (Mn+2) transport out via proton antiport (periplasm) | H+ [periplasm] + Manganese [cytosol] => H+ [cytosol] + Manganese [periplasm] | several | - | k141_47_34 | -
MN2tpp: Manganese transport in via permease (no H+) | Manganese [periplasm] => Manganese [cytosol] | several | - | k141_27_57 | -
MNabc_1: Manganese Mn2 transport via ABC system periplasm | ATP [cytosol] + H2O [cytosol] + Manganese [periplasm] => ADP [cytosol] + H+ [cytosol] + Manganese [cytosol] + Phosphate [cytosol] | several | 3.6.3.35 | k141_40_79 or k141_53_202 or (k141_47_354 and k141_53_142) or (k141_53_142 and k141_53_202) | -
NI2abcpp: Nickle (Ni+2) ABC transporter (periplasm) | ATP [cytosol] + H2O [cytosol] + Nickel [cytosol] => ADP [cytosol] + H+ [cytosol] + Nickel [periplasm] + Phosphate [cytosol] | several | 3.6.3.24 | k141_47_198 or k141_47_93 | -
NI2tpp: Nickel (+2) transport in via permease (no H+) | Nickel [periplasm] => Nickel [cytosol] | several | - | k141_34_205 | -
NI2t3pp: Nickle (Ni+2) transport out via proton antiport (periplasm) | H+ [periplasm] + Nickel [cytosol] => H+ [cytosol] + Nickel [periplasm] | several | - | k141_47_34 | -
NI2uabcpp: Nickel transport via ABC system (uptake, periplasm) | ATP [cytosol] + H2O [cytosol] + Nickel [periplasm] => ADP [cytosol] + H+ [cytosol] + Nickel [cytosol] + Phosphate [cytosol] | several | 3.6.3.24 | k141_23_151 or k141_53_226 | -
ZN2abcpp: Zinc (Zn+2) ABC transporter, efflux (periplasm) | ATP [cytosol] + H2O [cytosol] + Zinc [cytosol] => ADP [cytosol] + H+ [cytosol] + Phosphate [cytosol] + Zinc [periplasm] | several | 3.6.3.5 | k141_47_198 or k141_47_93 | -
ZN2tpp: Zinc transport in via permease (no H+) | Zinc [periplasm] => Zinc [cytosol] | several | - | k141_27_57 | -
ZN2t3pp: Zinc (Zn+2) transport out via proton antiport (periplasm) | H+ [periplasm] + Zinc [cytosol] => H+ [cytosol] + Zinc [periplasm] | several | - | k141_47_34 | -
ZNabcpp: Zinc (Zn+2) transport via ABC system (periplasm) | ATP [cytosol] + H2O [cytosol] + Zinc [periplasm] => ADP [cytosol] + H+ [cytosol] + Phosphate [cytosol] + Zinc [cytosol] | several | 3.6.3.5 | k141_40_79 or k141_53_202 or (k141_53_142 and k141_53_202) | -